Cardiolipin Biosynthesis CL(18:4(6Z,9Z,12Z,15Z)/20:4(5Z,8Z,11Z,14Z)/18:2(9Z,12Z)/18:1(9Z)) (SMP0250023, PW251788)

Organism: Homo sapiens
Category: Metabolite Pathway / Metabolic

Description:
Cardiolipin (CL) is an important component of the inner mitochondrial membrane where it constitutes about 20% of the total lipid composition. It is essential for the optimal function of numerous enzymes that are involved in mitochondrial energy metabolism (Wikipedia). Cardiolipin biosynthesis occurs mainly in the mitochondria, but there also exists an alternative synthesis route for CDP-diacylglycerol that takes place in the endoplasmic reticulum. This second route may supplement this pathway. All membrane-localized enzymes are coloured dark green in the image. First, dihydroxyacetone phosphate (or glycerone phosphate) from glycolysis is used by the cytosolic enzyme glycerol-3-phosphate dehydrogenase [NAD(+)] to synthesize sn-glycerol 3-phosphate. Second, the mitochondrial outer membrane enzyme glycerol-3-phosphate acyltransferase esterifies an acyl-group to the sn-1 position of sn-glycerol 3-phosphate to form 1-acyl-sn-glycerol 3-phosphate (lysophosphatidic acid or LPA). Third, the enzyme 1-acyl-sn-glycerol-3-phosphate acyltransferase converts LPA into phosphatidic acid (PA or 1,2-diacyl-sn-glycerol 3-phosphate) by esterifying an acyl-group to the sn-2 position of the glycerol backbone. PA is then transferred to the inner mitochondrial membrane to continue cardiolipin synthesis. Fourth, magnesium-dependent phosphatidate cytidylyltransferase catalyzes the conversion of PA into CDP-diacylglycerol. Fifth, CDP-diacylglycerol--glycerol-3-phosphate 3-phosphatidyltransferase synthesizes phosphatidylglycerophosphate (PGP). Sixth, phosphatidylglycerophosphatase and protein-tyrosine phosphatase dephosphorylates PGP to form phosphatidylglycerol (PG). Last, cardiolipin synthase catalyzes the synthesis of cardiolipin by transferring a phosphatidyl group from a second CDP-diacylglycerol to PG. It requires a divalent metal cation cofactor.

Proteins:
Glycerol-3-phosphate dehydrogenase [NAD(+)], cytoplasmic (GPD1, P21695); 1-Acyl-sn-glycerol-3-phosphate acyltransferase epsilon (AGPAT5, Q9NUQ2); Phosphatidate cytidylyltransferase 2 (CDS2, O95674); CDP-diacylglycerol--glycerol-3-phosphate 3-phosphatidyltransferase, mitochondrial (PGS1, Q32NB8); Phosphatidylglycerophosphatase and protein-tyrosine phosphatase 1 (PTPMT1, Q8WUK0); Cardiolipin synthase (CRLS1, Q9UJA2); Glycerol-3-phosphate acyltransferase

Genes in the diagram:
GPAM

Metabolites:
Arachidonyl-CoA; CDP-DG(18:2(9Z,12Z)/18:1(9Z)); Coenzyme A; Cytidine monophosphate; Cytidine triphosphate; Dihydroxyacetone phosphate; Glycerol 3-phosphate; Hydrogen Ion; LysoPA(18:4(6Z,9Z,12Z,15Z)/0:0); NAD; NADH; PA(18:4(6Z,9Z,12Z,15Z)/20:4(5Z,8Z,11Z,14Z)); PG(16:0/16:0); Phosphate; Pyrophosphate; Stearidonoyl-CoA; Water

Reactions among these elements:
1. Dihydroxyacetone phosphate + NADH => Glycerol 3-phosphate + NAD; catalysed by Glycerol-3-phosphate dehydrogenase [NAD(+)], cytoplasmic (GPD1)
2. Stearidonoyl-CoA + Glycerol 3-phosphate => Coenzyme A + LysoPA(18:4(6Z,9Z,12Z,15Z)/0:0); catalysed by Glycerol-3-phosphate acyltransferase (GPAM)
3. LysoPA(18:4(6Z,9Z,12Z,15Z)/0:0) + Arachidonyl-CoA => Coenzyme A + PA(18:4(6Z,9Z,12Z,15Z)/20:4(5Z,8Z,11Z,14Z)); catalysed by 1-Acyl-sn-glycerol-3-phosphate acyltransferase epsilon

References:
PMID 16678169, PMID 21173190, PMID 22409430, PMID 16460752, PMID 24549054, PMID 7772607, PMID 14702039, PMID 17974005